De Novo Triacylglycerol Biosynthesis TG(18:3(6Z,9Z,12Z)/22:6(4Z,7Z,10Z,13Z,16Z,19Z)/20:4(8Z,11Z,14Z,17Z)) (SMP0157018, PW158687)

Organism: Bos taurus
Category: Metabolite Pathway / Metabolic
Propagated by homology from SMP0024717

Description:
A triglyceride (TG, triacylglycerol, TAG, or triacylglyceride) is an ester derived from glycerol and three fatty acids. Triglycerides are the main constituents of body fat in humans and other animals, as well as vegetable fat. They are also present in the blood to enable the bidirectional transference of adipose fat and blood glucose from the liver, and are a major component of human skin oils. (Wikipedia) De novo biosynthesis of triglycerides is also known as the phosphatidic acid pathway, and it is mainly associated with the liver and adipose tissue. All membrane-localized enzymes are coloured dark green in the image. First, dihydroxyacetone phosphate (or glycerone phosphate) from glycolysis is used by the cytosolic enzyme glycerol-3-phosphate dehydrogenase [NAD(+)] to synthesize sn-glycerol 3-phosphate. Second, the mitochondrial outer membrane enzyme glycerol-3-phosphate acyltransferase esterifies an acyl-group to the sn-1 position of sn-glycerol 3-phosphate to form 1-acyl-sn-glycerol 3-phosphate (lysophosphatidic acid or LPA). The next three steps are localized to the endoplasmic reticulum membrane. The enzyme 1-acyl-sn-glycerol-3-phosphate acyltransferase converts LPA into phosphatidic acid (1,2-diacyl-sn-glycerol 3-phosphate) by esterifying an acyl-group to the sn-2 position of the glycerol backbone. Next, magnesium-dependent phosphatidate phosphatase catalyzes the conversion of phosphatidic acid into diacylglycerol. Last, the enzyme diacylglycerol O-acyltransferase synthesizes triacylglycerol from diacylglycerol and a fatty acyl-CoA.

Proteins:
Glycerol-3-phosphate dehydrogenase [NAD(+)], cytoplasmic (GPD1, Q5EA88)

Metabolites:
Coenzyme A; DG(18:3(6Z,9Z,12Z)/22:6(4Z,7Z,10Z,13Z,16Z,19Z)/0:0); Dihydroxyacetone phosphate; Docosahexaenoyl-CoA; Eicosatetraenoyl-CoA; Glycerol 3-phosphate; Hydrogen Ion; LysoPA(18:3(6Z,9Z,12Z)/0:0); NAD; NADH; PA(18:3(6Z,9Z,12Z)/22:6(4Z,7Z,10Z,13Z,16Z,19Z)); Phosphate; TG(18:3(6Z,9Z,12Z)/22:6(4Z,7Z,10Z,13Z,16Z,19Z)/20:4(8Z,11Z,14Z,17Z)); Water; γ-Linolenoyl-CoA

Reactions among these elements:
1. Dihydroxyacetone phosphate + NADH => Glycerol 3-phosphate + NAD; catalysed by Glycerol-3-phosphate dehydrogenase [NAD(+)], cytoplasmic (GPD1)
2. γ-Linolenoyl-CoA + Glycerol 3-phosphate => Coenzyme A + LysoPA(18:3(6Z,9Z,12Z)/0:0); catalysed by Glycerol-3-phosphate acyltransferase (GNPAT)
3. LysoPA(18:3(6Z,9Z,12Z)/0:0) + Docosahexaenoyl-CoA => Coenzyme A + PA(18:3(6Z,9Z,12Z)/22:6(4Z,7Z,10Z,13Z,16Z,19Z)); catalysed by 1-Acyl-sn-glycerol-3-phosphate acyltransferase (AGPAT1)
4. PA(18:3(6Z,9Z,12Z)/22:6(4Z,7Z,10Z,13Z,16Z,19Z)) + Water => DG(18:3(6Z,9Z,12Z)/22:6(4Z,7Z,10Z,13Z,16Z,19Z)/0:0) + Phosphate; catalysed by Phosphatidate phosphatase
5. DG(18:3(6Z,9Z,12Z)/22:6(4Z,7Z,10Z,13Z,16Z,19Z)/0:0) + Eicosatetraenoyl-CoA => TG(18:3(6Z,9Z,12Z)/22:6(4Z,7Z,10Z,13Z,16Z,19Z)/20:4(8Z,11Z,14Z,17Z)) + Coenzyme A; catalysed by Diacylglycerol O-acyltransferase

References:
PMID 16305752, PMID 16276094, PMID 11860120, PMID 19393038, PMID 11827942, PMID 12077321